ModelinRefCondition_4adcho_c (bgoli/cbmpy-dev): Terpenoid backbone biosynthesis
Organism: an organism or community that the file does not name
3 reactions.
The model file names no subsystems; reactions are grouped by the subsystem or pathway that their identifiers have in BiGG, VMH, KEGG or MetaCyc, so a group may be only a fragment of its pathway.

reaction | equation | compartment | EC | gene rule | PMID
2C-methyl-D-erythritol 2,4 cyclodiphosphate dehydratase | NADPH + 2-C-methyl-D-erythritol 2,4-cyclodiphosphate => H2O + NADP+ + 1-hydroxy-2-methyl-2-(E)-butenyl 4-diphosphate | cytosol | - | - | -
1-hydroxy-2-methyl-2-(E)-butenyl 4-diphosphate reductase (ipdp) | H+ + NADPH + 1-hydroxy-2-methyl-2-(E)-butenyl 4-diphosphate => H2O + NADP+ + Isopentenyl diphosphate | cytosol | 1.17.1.2 | - | -
1-hydroxy-2-methyl-2-(E)-butenyl 4-diphosphate reductase (dmpp) | H+ + NADPH + 1-hydroxy-2-methyl-2-(E)-butenyl 4-diphosphate => H2O + NADP+ + Dimethylallyl diphosphate | cytosol | 1.17.1.2 | - | -